One subsystem of SRR9222355.asm1 (Gibbons-Lab/2021_microbiome_course_data), a genome-scale metabolic model of an organism or community that the file does not name: 14 reactions and 21 genes.
The model file names no subsystems; reactions are grouped by the subsystem or pathway that their identifiers have in BiGG, VMH, KEGG or MetaCyc, so a group may be only a fragment of its pathway.

- Acetate + ATP <-> Acetyl phosphate + ADP in the cytosol. Acetate kinase (EC 2.7.2.1, 2.7.2.15), encoded by k79_97_87.
- Acetyl-CoA + Phosphate <-> Acetyl phosphate + CoA in the cytosol. Phosphotransacetylase (EC 2.3.1.8), encoded by k79_53_46 or k79_91_28.
- L-Lactaldehyde + NAD+ <-> H+ + Methylglyoxal + NADH in the cytosol. Alcohol dehydrogenase (L-lactaldehyde) (EC 1.1.1.21, 1.1.1.6, 1.1.1.78), encoded by k79_48_6.
- H2O + Methylglyoxal + NAD+ -> 2 H+ + NADH + Pyruvate in the cytosol. PANO, encoded by k79_40_63.
- D-Lactate + NAD+ <-> H+ + NADH + Pyruvate in the cytosol. D-lactate dehydrogenase (EC 1.1.1.28), encoded by k79_48_10.
- CoA + Pyruvate -> Acetyl-CoA + Formate in the cytosol. Pyruvate formate lyase (EC 2.3.1.54), encoded by k79_23_187 or k79_91_40 or k79_91_41 or (k79_91_40 and k79_91_41).
- Acetaldehyde + CoA + NAD+ <-> Acetyl-CoA + H+ + NADH in the cytosol. Acetaldehyde dehydrogenase (acetylating) (EC 1.2.1.10), encoded by k79_18_29 or k79_53_14 or k79_85_32.
- CoA + Flavodoxin (oxidized) - obsolete + H+ + Pyruvate -> Acetyl-CoA + CO2 + Flavodoxin (reduced) - obsolete in the cytosol. Pyruvate flavodoxin oxidoreductase (EC 1.2.7.-, 1.2.7.1), encoded by k79_85_101.
- Acetol cytosol + H+ + NADPH -> (S)-Propane-1,2-diol + NADP+ in the cytosol. Aldose reductase (acetol), encoded by k79_48_20 or k79_50_102 or k79_53_14.
- L-Lactate <-> D-Lactate in the cytosol. Lactate racemase (EC 5.1.2.1), encoded by k79_78_94.
- ATP [cytosol] + H2O [cytosol] + Sodium [cytosol] -> ADP [cytosol] + H+ [cytosol] + Sodium [extracellular space] + Phosphate [cytosol]. Sodium transport out via ABC system (EC 3.6.3.15, 3.6.3.7), encoded by k79_101_18 or k79_123_16.
- H+ + Oxaloacetate -> CO2 + Pyruvate in the cytosol. Oxaloacetate decarboxylase (EC 1.1.1.38, 1.1.1.40, 4.1.1.3), encoded by k79_21_14 or k79_53_46.
- Acetaldehyde + H+ + NADH <-> Ethanol + NAD+ in the cytosol. Alcohol dehydrogenase  reverse rxn  acetaldehyde   ethanol (EC 1.1.1.1, 1.1.1.71), encoded by k79_6_67.
- Ethanol + NAD+ <-> Acetaldehyde + H+ + NADH in the cytosol. Alcohol dehydrogenase (ethanol) (EC 1.1.1.1, 1.1.1.71), encoded by k79_18_29 or k79_2_40 or k79_53_14 or k79_6_67 or k79_85_32.

Subsystem: Pyruvate metabolism